Hexuronide and Hexuronate Degradation (SMP0428659)

Organism: Prevotella salivae DSM 15606
Category: Metabolite Pathway / Metabolic
Propagated by homology from SMP0000854

Summary:
Beta-D-glucuronosides, D-glucuronate and D-fructuronate can be used as a source of carbon for E.coli. They are imported into E.coli's periplasmic space by membrane-associated protein (UidC/gusC), and are further imported into cytoplasm by hydrogen symporter. Beta-glucuronides undergoes hydrolysis by beta-D-glucuronidase to form D-glucuronate. D-glucuronate is isomerized by D-glucuronate isomerase to form D-fructuronate. D-fructuronate is further reduced to D-mannonate by D-mannonate oxidoreductase. D-mannonate dehydratase dehydrated to yield 2-dehydro-3-deoxy-D-gluconate. At this point, a common enzyme, 2-keto-3-deoxygluconokinase, phosphorylates 2-dehydro-3-deoxy-D-gluconate to yield 2-dehydro-3-deoxy-D-gluconate-6-phosphate. This product is then process by KHG/KDPG aldolase which in turn produces D-Glyceraldehyde 3-phosphate and Pyruvic Acid which then go into their respective sub pathways: glycolysis and pyruvate dehydrogenase. The pathway can also start from 3 other points: a hydrogen ion symporter (gluconate/fructuronate transporter GntP) of D-fructuronate, a hydrogen ion symporter (Hexuronate transporter) of aldehydo-D-galacturonate that spontaneously turns into D-tagaturonate. This compound can also be obtained by the reaction of aldehydo-L-galactonate with a NAD dependent l-galactonate oxidoreductase resulting in the release of NADH, hydrogen ion. Tagaturonate then undergoes an NADH-dependent reduction to D-altronate through an altronate oxidoreductase. D-altronate undergoes dehydration to yield 2-dehydro-3-deoxy-D-gluconate, the third and last point where the reaction can start from a hydrogen symporter of a 2-dehydro-3-deoy-D-gluconate.